A KEGG organism pathway
Organism: Pseudomonas sp. JY-Q (Prokaryotes > Bacteria > other Gammaproteobacteria > Pseudomonas)
Projected from a reference pathway through KEGG orthologs, so not all of it need apply to this organism.

[Reactions]
  L-Glutamate => L-Glutamyl 5-phosphate. ATP + L-Glutamate <=> ADP + L-Glutamyl 5-phosphate (R00239, EC 2.7.2.11). Catalysed by glutamate 5-kinase: AA098_23990.
  L-Glutamyl 5-phosphate => L-Glutamate 5-semialdehyde. L-Glutamate 5-semialdehyde + Orthophosphate + NADP+ <=> L-Glutamyl 5-phosphate + NADPH + H+ (R03313, EC 1.2.1.41). Catalysed by glutamate-5-semialdehyde dehydrogenase: AA098_03045.

This pathway is Carbapenem biosynthesis - Pseudomonas sp. JY-Q.
KEGG pathway psjy00332
Class: Metabolism > Biosynthesis of other secondary metabolites
